Cardiolipin Biosynthesis CL(a-13:0/a-17:0/i-17:0/a-25:0) (SMP0044490, PW045394)

Organism: Homo sapiens
Category: Disease

Reactions and transport
1. NADH + Dihydroxyacetone phosphate + Hydrogen Ion => NAD + Glycerol 3-phosphate; enzyme: Glycerol-3-phosphate dehydrogenase [NAD(+)], cytoplasmic (GPD1)
2. Anteisotridecanoyl-CoA + Glycerol 3-phosphate => Coenzyme A + LPA(a-13:0/0:0); enzyme: Glycerol-3-phosphate acyltransferase 1, mitochondrial (GPAM)
3. Anteisoheptadecanoyl-CoA + LPA(a-13:0/0:0) => Coenzyme A + PA(a-13:0/a-17:0); enzyme: 1-acyl-sn-glycerol-3-phosphate acyltransferase epsilon (AGPAT5)
4. Cytidine triphosphate + PA(a-13:0/a-17:0) => CDP-DG(a-13:0/a-17:0) + Pyrophosphate; enzyme: Phosphatidate cytidylyltransferase 2 (CDS2); EC 2.7.7.41
5. CDP-DG(a-13:0/a-17:0) + Glycerol 3-phosphate => Cytidine monophosphate + PGP(a-13:0/a-17:0); enzyme: CDP-diacylglycerol--glycerol-3-phosphate 3-phosphatidyltransferase, mitochondrial (PGS1); EC 2.7.8.5
6. Water + PGP(a-13:0/a-17:0) => PG(a-13:0/a-17:0) + Phosphate; enzyme: Phosphatidylglycerophosphatase and protein-tyrosine phosphatase 1 (PTPMT1)
7. PG(a-13:0/a-17:0) + CDP-DG(i-17:0/a-25:0) => Cytidine monophosphate + CL(a-13:0/a-17:0/i-17:0/a-25:0); enzyme: Cardiolipin synthase (CRLS1)

Linked pathways
Glycolysis via Dihydroxyacetone phosphate

Proteins
Phosphatidate cytidylyltransferase 2 (CDS2, O95674); Cardiolipin synthase (CRLS1, Q9UJA2); CDP-diacylglycerol--glycerol-3-phosphate 3-phosphatidyltransferase, mitochondrial (PGS1, Q32NB8); Glycerol-3-phosphate acyltransferase 1, mitochondrial (GPAM, Q9HCL2); Glycerol-3-phosphate dehydrogenase [NAD(+)], cytoplasmic (GPD1, P21695); Phosphatidylglycerophosphatase and protein-tyrosine phosphatase 1 (PTPMT1, Q8WUK0); 1-acyl-sn-glycerol-3-phosphate acyltransferase epsilon (AGPAT5, Q9NUQ2)

Metabolites
Anteisoheptadecanoyl-CoA; Anteisotridecanoyl-CoA; CDP-DG(a-13:0/a-17:0); CDP-DG(i-17:0/a-25:0); CL(a-13:0/a-17:0/i-17:0/a-25:0); Coenzyme A; Cytidine monophosphate; Cytidine triphosphate; Dihydroxyacetone phosphate; Glycerol 3-phosphate; Hydrogen Ion; LPA(a-13:0/0:0); NAD; NADH; PA(a-13:0/a-17:0); PG(a-13:0/a-17:0); PGP(a-13:0/a-17:0); Phosphate; Pyrophosphate; Water

Summary
Cardiolipin (CL) is an important component of the inner mitochondrial membrane where it constitutes about 20% of the total lipid composition. It is essential for the optimal function of numerous enzymes that are involved in mitochondrial energy metabolism. (Wikipedia) Cardiolipin biosynthesis occurs mainly in the mitochondria, but there also exists an alternative synthesis route for CDP-diacylglycerol that takes place in the endoplasmic reticulum. This second route may supplement this pathway. All membrane-localized enzymes are coloured dark green in the image. First, dihydroxyacetone phosphate (or glycerone phosphate) from glycolysis is used by the cytosolic enzyme glycerol-3-phosphate dehydrogenase [NAD(+)] to synthesize sn-glycerol 3-phosphate. Second, the mitochondrial outer membrane enzyme glycerol-3-phosphate acyltransferase esterifies an acyl-group to the sn-1 position of sn-glycerol 3-phosphate to form 1-acyl-sn-glycerol 3-phosphate (lysophosphatidic acid or LPA). Third, the enzyme 1-acyl-sn-glycerol-3-phosphate acyltransferase converts LPA into phosphatidic acid (PA or 1,2-diacyl-sn-glycerol 3-phosphate) by esterifying an acyl-group to the sn-2 position of the glycerol backbone. PA is then transferred to the inner mitochondrial membrane to continue cardiolipin synthesis. Fourth, magnesium-dependent phosphatidate cytidylyltransferase catalyzes the conversion of PA into CDP-diacylglycerol. Fifth, CDP-diacylglycerol--glycerol-3-phosphate 3-phosphatidyltransferase synthesizes phosphatidylglycerophosphate (PGP). Sixth, phosphatidylglycerophosphatase and protein-tyrosine phosphatase dephosphorylates PGP to form phosphatidylglycerol (PG). Last, cardiolipin synthase catalyzes the synthesis of cardiolipin by transferring a phosphatidyl group from a second CDP-diacylglycerol to PG. It requires a divalent metal cation cofactor. Newly synthesized cardiolipins undergo remodeling, a process carried out by the enzyme tafazzin. A mutated tafazzin gene disrupts this post-synthetic remodeling and causes Barth syndrome (BTHS), an X-linked human disease (PMID: 16973164). BTHS patients seem to lack acyl specificity and consequently, many potential cardiolipin species can exist (PMID: 16226238).

References
PMID 16678169, PMID 21173190, PMID 22409430, PMID 18238778, PMID 16460752, PMID 24549054, PMID 7772607, PMID 14702039, PMID 17974005